Butanoate metabolism in an organism or community that the file does not name
Subsystem of GCF_964246375.1 (pascalaldo/bigg_models_data), a genome-scale metabolic model of an organism or community that the file does not name. It holds 12 reactions and 9 genes.
The model file names no subsystems; reactions are grouped by the subsystem or pathway that their identifiers have in BiGG, VMH, KEGG or MetaCyc, so a group may be only a fragment of its pathway.

1. Alcohol dehydrogenase (butanol) NADP depnedent, EC 1.1.1.-, 1.1.1.1, 1.1.1.188, 1.1.1.2, 1.1.1.21
   Butanol + NADP+ -> Butanal + H+ + NADPH  (cytosol)
   Genes: CLOINNGCF_964246375_06315

2. R R  butanediol dehydrogenase, EC 1.1.1.4
   R R 2 3 Butanediol + NAD+ <-> R Acetoin + H+ + NADH  (cytosol)
   Genes: CLOINNGCF_964246375_07510 or CLOINNGCF_964246375_07685

3. Acetoin dehydrogenase, EC 1.1.1.303
   R Acetoin + NAD+ -> Diacetyl + H+ + NADH  (cytosol)
   Genes: CLOINNGCF_964246375_12050

4. ACTD_1
   Diacetyl + NADH + H+ -> R Acetoin + NAD+  (cytosol)
   Genes: CLOINNGCF_964246375_06390

5. Acetoin dehydrogenase
   R Acetoin + NADP+ -> Diacetyl + H+ + NADPH  (cytosol)
   Genes: CLOINNGCF_964246375_12050

6. SAOR
   Diacetyl + NADH + H+ -> S-acetoin + NAD+  (cytosol)
   Genes: CLOINNGCF_964246375_06390

7. ARSR
   R Acetoin <-> S-acetoin  (cytosol)

8. Butyrate kinase, EC 2.7.2.7
   ATP + Butyrate (n-C4:0) <-> ADP + Butanoyl phosphate  (cytosol)

9. Phosphate butyryltransferase, EC 2.3.1.19
   Butanoyl-CoA + Phosphate <-> Butanoyl phosphate + CoA  (cytosol)
   Genes: CLOINNGCF_964246375_03825

10. 3-Hydroxybutanoyl-CoA:NADP+ oxidoreductase, EC 1.1.1.157, 1.1.1.35
   Acetoacetyl-CoA + H+ + NADPH <-> (S)-3-Hydroxybutanoyl-CoA + NADP+  (cytosol)
   Genes: CLOINNGCF_964246375_09780

11. HCO3 equilibration reaction, EC 4.2.1.1
   CO2 + H2O <-> H+ + Bicarbonate  (cytosol)
   Genes: CLOINNGCF_964246375_10130 (can also be spontaneous)

12. T2ECR
   Crotonoyl-CoA + H+ + NADPH -> Butanoyl-CoA + NADP+  (cytosol)
   Genes: CLOINNGCF_964246375_09795

Genes: CLOINNGCF_964246375_12050, CLOINNGCF_964246375_06390, CLOINNGCF_964246375_06315, CLOINNGCF_964246375_07510, CLOINNGCF_964246375_07685, CLOINNGCF_964246375_09780, CLOINNGCF_964246375_10130, CLOINNGCF_964246375_03825, CLOINNGCF_964246375_09795